Path2Models BMID000000141034: Alanine, aspartate and glutamate metabolism
Organism: Desulfitobacterium hafniense (strain DCB-2 / DSM 10664)
28 reactions and 58 genes.
The model assigns no subsystems; reactions are grouped by the KEGG pathway of their KEGG reaction, so a group may be only a fragment of its pathway. Arrows are two-way because the pipeline did not curate directions.

1. 5-phosphoribosylamine:diphosphate phospho-alpha-D-ribosyltransferase (glutamate-amidating), EC 2.4.2.14
   H2O + L-glutamine zwitterion + 5-phosphoribosyl diphosphate <=> diphosphate(3-) + 5-phosphonato-D-ribosylaminium(1-) + L-glutamate  (intracellular)
   Genes: Dhaf_1475 or MetaCyc_GCV8_1500_MONOMER

2. hydrogen-carbonate:L-glutamine amido-ligase (ADP-forming, carbamate-phosphorylating), EC 6.3.5.5
   H2O + 2 ATP + L-glutamine zwitterion + bicarbonate <=> 2 H(+) + carbamoyl phosphate(2-) + 2 ADP + L-glutamate + phosphate  (intracellular)
   Genes: Dhaf_0352 or Dhaf_3202 or Dhaf_3203 or Dhaf_4016 or MetaCyc_GCV8_373_MONOMER or MetaCyc_GCV8_3274_MONOMER or MetaCyc_GCV8_3275_MONOMER or MetaCyc_GCV8_4092_MONOMER or MetaCyc_GCV8_4093_MONOMER

3. carbamoyl-phosphate:L-aspartate carbamoyltransferase, EC 2.1.3.2
   H(+) + N-carbamoyl-L-aspartate(2-) + phosphate <=> carbamoyl phosphate(2-) + L-aspartate(1-)  (intracellular)
   Genes: Dhaf_4019 or MetaCyc_GCV8_4095_MONOMER

4. IMP:L-aspartate ligase (GDP-forming), EC 6.3.4.4
   H(+) + IMP(2-) + L-aspartate(1-) + GTP <=> 2 H(+) + GDP(2-) + N(6)-(1,2-dicarboxylatoethyl)-AMP(4-) + phosphate  (intracellular)
   Genes: Dhaf_4927 or MetaCyc_GCV8_5016_MONOMER

5. N6-(1,2-dicarboxyethyl)AMP AMP-lyase (fumarate-forming), EC 4.3.2.2
   AMP + fumarate(2-) <=> N(6)-(1,2-dicarboxylatoethyl)-AMP(4-)  (intracellular)
   Genes: Dhaf_1473 or Dhaf_4928 or MetaCyc_GCV8_1498_MONOMER or MetaCyc_GCV8_5017_MONOMER

6. L-aspartate:L-glutamine amido-ligase (AMP-forming), EC 6.3.5.4
   H2O + ATP + L-glutamine zwitterion + L-aspartate(1-) <=> H(+) + diphosphate(3-) + AMP + L-asparagine zwitterion + L-glutamate  (intracellular)
   Genes: Dhaf_0993 or Dhaf_3068 or Dhaf_0947 or Dhaf_3501 or Dhaf_4566 or MetaCyc_GCV8_1017_MONOMER

7. L-Asparagine amidohydrolase, EC 3.5.1.1, 3.5.1.38, 3.5.5.4
   NH4(+) + L-aspartate(1-) <=> L-asparagine zwitterion + H2O  (intracellular)
   Genes: Dhaf_3068 or Dhaf_0993 or MetaCyc_GCV8_3135_MONOMER

8. L-aspartate:ammonia ligase (AMP-forming), EC 6.3.1.1, 6.3.5.4
   H(+) + diphosphate(3-) + AMP + L-asparagine zwitterion <=> NH4(+) + ATP + L-aspartate(1-)  (intracellular)
   Genes: Dhaf_0993 or Dhaf_3068 or MetaCyc_GCV8_1017_MONOMER

9. aspartate racemase, EC 5.1.1.13
   D-aspartate(1-) <=> L-aspartate(1-)  (intracellular)
   Genes: Dhaf_1262 or MetaCyc_GCV8_1288_MONOMER

10. L-Aspartic acid:oxygen oxidoreductase (deaminating), EC 1.4.3.15, 1.4.3.16, 1.4.3.2
   H2O + dioxygen + L-aspartate(1-) <=> NH4(+) + hydrogen peroxide + oxaloacetate  (intracellular)
   Genes: Dhaf_0157

11. L-Aspartate ammonia-lyase, EC 3.5.1.38, 4.3.1.1
   NH4(+) + fumarate(2-) <=> L-aspartate(1-)  (intracellular)
   Genes: Dhaf_4355 or MetaCyc_GCV8_4436_MONOMER

12. L-Aspartate:2-oxoglutarate aminotransferase, EC 2.6.1.1
   oxaloacetate + L-glutamate <=> 2-oxoglutarate + L-aspartate(1-)  (intracellular)
   Genes: Dhaf_2311 or MetaCyc_GCV8_2336_MONOMER

13. L-Glutamate:NADP+ oxidoreductase (transaminating), EC 1.4.1.13
   H(+) + 2-oxoglutarate + L-glutamine zwitterion + NADPH <=> NADP(+) + 2 L-glutamate  (intracellular)
   Genes: Dhaf_0947 or Dhaf_3501 or Dhaf_4566 or Dhaf_2311 or Dhaf_4852 or Dhaf_0993 or MetaCyc_GCV8_972_MONOMER or MetaCyc_GCV8_3575_MONOMER

14. L-glutamate:NAD+ oxidoreductase (transaminating), EC 1.4.1.14
   H(+) + NADH(2-) + 2-oxoglutarate + L-glutamine zwitterion <=> NAD(+) + 2 L-glutamate  (intracellular)
   Genes: Dhaf_0947 or Dhaf_3501 or Dhaf_4566 or Dhaf_2311 or Dhaf_4852 or Dhaf_0993 or MetaCyc_GCV8_972_MONOMER or MetaCyc_GCV8_3575_MONOMER

15. L-Glutamate:NADP+ oxidoreductase (deaminating), EC 1.4.1.13, 1.4.1.2, 1.4.1.3, 1.4.1.4
   H2O + NADP(+) + L-glutamate <=> H(+) + NH4(+) + 2-oxoglutarate + NADPH  (intracellular)
   Genes: Dhaf_4852 or Dhaf_0947 or Dhaf_2311 or Dhaf_3501 or Dhaf_4566 or MetaCyc_GCV8_972_MONOMER or MetaCyc_GCV8_3575_MONOMER or MetaCyc_GCV8_4938_MONOMER

16. L-glutamate:NAD+ oxidoreductase (deaminating), EC 1.4.1.2, 1.4.1.3, 1.4.1.4
   H2O + NAD(+) + L-glutamate <=> H(+) + NADH(2-) + NH4(+) + 2-oxoglutarate  (intracellular)
   Genes: Dhaf_4852 or Dhaf_0947 or Dhaf_2311 or Dhaf_3501 or Dhaf_4566 or MetaCyc_GCV8_4938_MONOMER

17. L-Alanine:2-oxoglutarate aminotransferase, EC 2.6.1.2
   pyruvate + L-glutamate <=> 2-oxoglutarate + L-alanine zwitterion  (intracellular)
   Genes: Dhaf_2068 or Dhaf_2311

18. L-Alanine:NAD+ oxidoreductase (deaminating), EC 1.4.1.1
   H2O + L-alanine zwitterion + NAD(+) <=> H(+) + NADH(2-) + NH4(+) + pyruvate  (intracellular)
   Genes: Dhaf_2068 or MetaCyc_GCV8_2093_MONOMER

19. Succinate-semialdehyde:NAD+ oxidoreductase, EC 1.2.1.16, 1.2.1.24
   2 H(+) + NADH(2-) + succinate(2-) <=> 4-oxobutanoate + H2O + NAD(+)  (intracellular)
   Genes: Dhaf_2634

20. Succinate-semialdehyde:NADP+ oxidoreductase, EC 1.2.1.16, 1.2.1.79
   2 H(+) + succinate(2-) + NADPH <=> 4-oxobutanoate + H2O + NADP(+)  (intracellular)
   Genes: Dhaf_2634

21. L-Glutamate:ammonia ligase (ADP-forming), EC 6.3.1.2
   H(+) + L-glutamine zwitterion + ADP + phosphate <=> NH4(+) + ATP + L-glutamate  (intracellular)
   Genes: Dhaf_0922 or Dhaf_0994 or Dhaf_1327 or MetaCyc_GCV8_947_MONOMER or MetaCyc_GCV8_1353_MONOMER or MetaCyc_GCV8_1018_MONOMER

22. L-glutamine:D-fructose-6-phosphate isomerase (deaminating), EC 2.6.1.16
   L-glutamine zwitterion + beta-D-fructofuranose 6-phosphate(2-) <=> 2-ammonio-2-deoxy-D-glucopyranose 6-phosphate(1-) + L-glutamate  (intracellular)
   Genes: Dhaf_0836 or Dhaf_1549 or MetaCyc_GCV8_861_MONOMER

23. L-Glutamine amidohydrolase, EC 1.4.1.13, 1.4.7.1, 3.5.1.2, 3.5.1.38, 4.3.3.6, 6.3.5.4, 6.3.5.5
   H2O + L-glutamine zwitterion <=> NH4(+) + L-glutamate  (intracellular)
   Genes: Dhaf_0922 or Dhaf_0994 or Dhaf_1327 or MetaCyc_GCV8_373_MONOMER or MetaCyc_GCV8_972_MONOMER or MetaCyc_GCV8_1102_MONOMER or MetaCyc_GCV8_1348_MONOMER or MetaCyc_GCV8_3274_MONOMER or MetaCyc_GCV8_3275_MONOMER or MetaCyc_GCV8_3575_MONOMER or MetaCyc_GCV8_4092_MONOMER or MetaCyc_GCV8_4093_MONOMER or MetaCyc_GCV8_4444_MONOMER or MetaCyc_GCV8_971_MONOMER or MetaCyc_GCV8_1017_MONOMER

24. Carbon-dioxide:ammonia ligase (ADP-forming,carbamate-phosphorylating), EC 6.3.4.16
   3 H(+) + carbamoyl phosphate(2-) + 2 ADP + phosphate <=> CO(2) + NH4(+) + H2O + 2 ATP  (intracellular)
   Genes: MetaCyc_GCV8_373_MONOMER or MetaCyc_GCV8_3274_MONOMER or MetaCyc_GCV8_3275_MONOMER or MetaCyc_GCV8_4092_MONOMER or MetaCyc_GCV8_4093_MONOMER

25. L-Alanine:glyoxylate aminotransferase, EC 2.6.1.44
   pyruvate + glycine <=> L-alanine zwitterion + glyoxylate  (intracellular)
   Genes: Dhaf_2068 or MetaCyc_GCV8_4936_MONOMER

26. L-alanine:oxaloacetate aminotransferase, EC 2.6.1.12
   pyruvate + L-aspartate(1-) <=> L-alanine zwitterion + oxaloacetate  (intracellular)
   Genes: Dhaf_2068

27. L-Citrulline:L-aspartate ligase (AMP-forming), EC 6.3.4.5
   H(+) + diphosphate(3-) + AMP + (N(omega)-L-arginino)succinate(1-) <=> L-citrulline zwitterion + ATP + L-aspartate(1-)  (intracellular)
   Genes: Dhaf_0795 or MetaCyc_GCV8_818_MONOMER

28. 2-(Nomega-L-arginino)succinate arginine-lyase (fumarate-forming), EC 4.3.2.1
   L-argininium(1+) + fumarate(2-) <=> (N(omega)-L-arginino)succinate(1-)  (intracellular)
   Genes: Dhaf_0796 or MetaCyc_GCV8_819_MONOMER

Genes: Dhaf_1475, MetaCyc_GCV8_1500_MONOMER, Dhaf_1473, Dhaf_4928, MetaCyc_GCV8_1498_MONOMER, MetaCyc_GCV8_5017_MONOMER, Dhaf_4927, MetaCyc_GCV8_5016_MONOMER, Dhaf_0352, Dhaf_3202, Dhaf_3203, Dhaf_4016, MetaCyc_GCV8_373_MONOMER, MetaCyc_GCV8_3274_MONOMER, MetaCyc_GCV8_3275_MONOMER, MetaCyc_GCV8_4092_MONOMER, MetaCyc_GCV8_4093_MONOMER, Dhaf_4019, MetaCyc_GCV8_4095_MONOMER, Dhaf_0993, Dhaf_3068, Dhaf_0947, Dhaf_3501, Dhaf_4566, MetaCyc_GCV8_1017_MONOMER, MetaCyc_GCV8_3135_MONOMER, Dhaf_1262, MetaCyc_GCV8_1288_MONOMER, Dhaf_0157, Dhaf_2311, MetaCyc_GCV8_2336_MONOMER, Dhaf_0795, MetaCyc_GCV8_818_MONOMER, Dhaf_4355, MetaCyc_GCV8_4436_MONOMER, Dhaf_0796, MetaCyc_GCV8_819_MONOMER, Dhaf_2068, MetaCyc_GCV8_2093_MONOMER, Dhaf_2634, Dhaf_4852, MetaCyc_GCV8_972_MONOMER, MetaCyc_GCV8_3575_MONOMER, MetaCyc_GCV8_4938_MONOMER, Dhaf_0922, Dhaf_0994, Dhaf_1327, MetaCyc_GCV8_947_MONOMER, MetaCyc_GCV8_1353_MONOMER, MetaCyc_GCV8_1018_MONOMER, Dhaf_0836, Dhaf_1549, MetaCyc_GCV8_861_MONOMER, MetaCyc_GCV8_1102_MONOMER, MetaCyc_GCV8_1348_MONOMER, MetaCyc_GCV8_4444_MONOMER, MetaCyc_GCV8_971_MONOMER, MetaCyc_GCV8_4936_MONOMER